polymyxin resistance in an organism or community that the file does not name
Subsystem of GCA_000026225.1 (dienerlab/2026_strain_course), a genome-scale metabolic model of an organism or community that the file does not name. It holds 7 reactions and 3 genes.

- NAD + UDPglucuronate → CO2 + NADH + UDP-L-Ara4O in the cytosol. rxn07473 (EC 1.1.1.305), encoded by CU928158_2_849.
- L-Glutamate + UDP-L-Ara4O ⇌ 2-Oxoglutarate + UDP-L-Ara4N in the cytosol. rxn07474 (EC 2.6.1.92, 2.6.1.87), encoded by CU928158_2_851.
- 10-Formyltetrahydrofolate + UDP-L-Ara4N → H+ + Tetrahydrofolate + UDP-L-Ara4FN in the cytosol. rxn07475 (EC 2.1.2.13), encoded by CU928158_2_849.
- H+ + Undecaprenylphosphate + UDP-L-Ara4FN ⇌ UDP + Undecaprenyl phosphate alpha-L-Ara4FN in the cytosol. UDP-4-deoxy-4-formamido-L-arabinose:undecaprenyl-phosphate 4-deoxy-4-formamido-L-arabinosyltransferase (EC 2.4.2.53), encoded by CU928158_2_850.
- H2O + Undecaprenyl phosphate alpha-L-Ara4FN ⇌ Formate + Undecaprenyl phosphate alpha-L-Ara4N in the cytosol. 4-deoxy-4-formamido-L-arabinose-phosphoundecaprenol amidohydrolase (EC 3.5.1.-), no gene assigned.
- FAD + L-Proline → 1-Pyrroline-5-carboxylate + FADH2 in the cytosol. Proline dehydrogenase (EC 2.6.1.92, 2.6.1.87), encoded by CU928158_2_851.
- NAD + UDPglucuronate → CO2 + NADH + UDP-4-keto-pyranose in the cytosol. UDP-glucuronate C-4'' decarboxylase (EC 1.1.1.305), encoded by CU928158_2_849.